AGORA2 Streptococcus mutans U138: N-glycan degradation
Organism: Streptococcus mutans U138
5 reactions and 3 genes.

1. CMP-N-acetylneuraminate:alpha-N-acetylneuraminyl-2,3-beta-D-galactoside alpha-2,8-N-acetylneuraminyltransferase
   CMP-N-acetyl-beta-neuraminate(2-) + alpha-N-acetylneuraminosyl-(2->3)-beta-D-galactosyl-(1->4)-beta-D-glucosylceramide(1-) ⇌ CMP + GD3 + proton  (cytosol)
   Genes: SMU60_RS05725

2. CMP-N-acetylneuraminate:alpha-N-acetylneuraminyl-2,3-beta-D-galactoside alpha-2,8-N-acetylneuraminyltransferase
   alpha-N-Acetylneuraminyl-2,3-beta-D-galactosyl-R + CMP-N-acetyl-beta-neuraminate(2-) ⇌ alpha-N-Acetylneuraminyl-2,8-alpha-N-acetylneuraminyl-2,3-beta-D- galactosyl-R + CMP + proton  (cytosol)
   Genes: SMU60_RS05725

3. Acylneuraminyl hydrolase
   N-acetylneuraminate + GT1b ⇌ GQ1 + Water  (cytosol)
   Genes: SMU60_RS06730

4. Acylneuraminyl hydrolase
   N-acetylneuraminate + D-galactosyl-N-acylsphingosine + proton ⇌ N-Acetylneuraminyl-Galactosylceramide + Water  (cytosol)
   Genes: SMU60_RS06730

5. D-Fuconate hydro-lyase
   D-Fuconate ⇌ 2-Dehydro-3-deoxy-D-fuconate + Water  (cytosol)
   Genes: WP_002267636.1

Genes: SMU60_RS05725, SMU60_RS06730, WP_002267636.1